SRR9275266.asm1 (Gibbons-Lab/2021_microbiome_course_data): Exchange and demand reactions
Organism: an organism or community that the file does not name
262 reactions.

Boundary reactions, cytosol, leaves the system: 2-Octaprenyl-6-hydroxyphenol; P-Cresol; S-Adenosyl-4-methylthio-2-oxobutanoate; (2R,4S)-2-methyl-2,3,3,4-tetrahydroxytetrahydrofuran; Siroheme.

Boundary reactions, extracellular space, both ways: (S)-Propane-1,2-diol; 2',3'-Cyclic AMP; 2',3'-Cyclic CMP; 2',3'-Cyclic GMP; 2',3'-Cyclic UMP; 2,5-diketo-D-gluconate; 2-Aminoethylphosphonate; 2-Dehydro-D-gluconate; N 2 methyl 3 5 dinitrophenyl 4 methyl 3 5 dinitroaniline; 2 methylpropanoic acid; 2-Phosphoglycolate; N N bis 3 5 dinitrotolyl amine; 3 AMP; 3 CMP; 3-Methylbutanoic acid; 3 methylbutanoic acid; 3 UMP; 4-Aminobutanoate; 4-Amino-5-hydroxymethyl-2-methylpyrimidine; 4-Hydroxy-benzyl alcohol; Trans 4 Hydroxy L proline; 4 Oxopentanoate; 5-Dehydro-D-gluconate; 5'-deoxyribose; L-alanine-D-glutamate; L-alanine-L-glutamate; Alpha L Arabinan; L-Cysteate; 3 hydroxyheptanoic acid; 3 Hydroxy 7 phenylheptanoic acid; 3 Hydroxy 6 phenylhexanoic acid; 3 Hydroxy 8 phenyloctanoic acid; 3 Hydroxy 5 phenylpentanoic acic; 3 Hydroxypentanoic acid; 4-aminobenzoate-glutamate; Acetaldehyde; N-Acetyl-D-glucosamine; N-Acetyl-L-glutamate; R Acetoin; Acetamide; Ala L asp L; Ala L glu L; Ala-L-Thr-L; D-Alanine; L-Alanine; Ala-Gln; Ala-His; Ala-Leu; L-alanylglycine; Alginate 5 units of D mannuronate completelly acetylated; Allantoin; N-Acetyl-D-glucosamine(anhydrous)N-Acetylmuramic acid; L-Arabinose; Alpha-L-Arabinan (3 subunits); L-Arginine; L-Asparagine; L-Aspartate; Biotin; Butyrate (n-C4:0); Benzoate; Calcium; L-Carnosine; Cellobiose; Cys Gly; Choline; Choline sulfate; Citrate; Chloride; Carboxymycobactin T (R=8 carbon, final carbon is carboxyl group); CO2; Carbon monoxide; Co2+; L-Carnitine; Copper; L-Cysteine; 2,3-dihydroxybenzoate; DAMP; Decanoate (n-C10:0); DCMP; DGMP; DIMP C10H12N4O7P; Deoxyribose; DTMP; DUMP; 1-deoxy-D-xylulose; Enterochelin; Ethanolamine; Formaldehyde; Fe2+; Iron (Fe3+); Fe(III)dicitrate; 2-3-dihydroxybenzoylserine trimer-Fe-III; Ferrypyoverdine P putida KT2440 specific; Fe-enterobactin; Folate; D-Fructose; L-Fucose; Fumarate; Sn-Glycero-3-phosphocholine; Glycerophosphoglycerol; Glycerophosphoserine; Beta D-Galactose; D-Galactose; D-Galactarate; D Galactarate; Galactitol; D-Galacturonate; Glycolaldehyde; D-Glucose; Glucomannan (n=4 repeat units, glc beta-1,4 man); Glucomannan (n=6 repeat units, glc beta-1,4 man); D-Glucuronate; L-Glutamine; L-Glutamate; Beta-1,3/1,4-glucan (Barley, n=4, Glc beta1->3,4 Glc); Beta-1,3/1,4-glucan (Barley, n=6, Glc beta1->3,4 Glc); Gly asn L; Gly asp L; Gly-Cys; Glycine; Gly-Gln; Gly glu L; Gly-Leu; Gly-Met; Gly-Phe; Gly pro L C7H12N2O3; Gly-Tyr; Glycine betaine; Glycerol 2-phosphate; Glycerol 3-phosphate; Glycerol; Glycine-glycine-glutamine tripeptide; Reduced glutathione; Guanine; H2O; Hydrogen sulfide; H+; Hydroxylamine; Bicarbonate; L-Histidine; Heptanoate; Hexanoate (n-C6:0); Isobutanol; L-Isoleucine; Indole; Myo-Inositol; Iron bound extracellular staphyloferrin A; Iron bound extracellular staphyloferrin B; Potassium; L-Lactate.

Boundary reactions, extracellular space, both ways: Lactose; L-Leucine; Laminaribiose; L-Lysine; Lysine-glutamine-glycine tripeptide; L-Lyxose; M-Xylene; D-Malate; L-Malate; Maltose; Maltohexaose; D-Mannose; 2(alpha-D-Mannosyl)-D-glycerate; Mannotetraose; Methanol; Met L ala L C8H16N2O3S; D-Methionine; L-Methionine; 1-O-methyl-Beta-D-glucuronate; L methionine R oxide; L Methionine S oxide; L-methionine-R-sulfoxide; L-Methionine Sulfoxide; Magnesium; Manganese; Molybdate; Methanesulfonate; Nitrogen; Nicotinamide; Ammonium; Nitrite; Nitrate; Nitric oxide; O2; Octanoate (n-C8:0); Ornithine; Oxalate; P-methyltoluene; Phenylacetaldehyde; Phenylethyl alcohol; Phenethylamine; L-Phenylalanine; 7 Phenylheptanoic acid; 6 Phenylhexanoic acid; Protoheme; 8 Phenyloctanoic acid; 5 phenylvaleric acid; Phosphate; Pimelate; Propanoyl phosphate; Diphosphate; Phosphonate; L-Proline; L-Prolinylglycine; O-Phospho-L-serine; Pentanoate; Putrescine; Pyoverdine P putida specific; Alpha-D-Ribose 5-phosphate; Raffinose; D-Ribose; Riboflavin C17H20N4O6; L-Rhamnose; Sulfur; Salicylate; Salmochelin-S2-Fe-III; Salmochelin-S4; Salmochelin-S4-Fe-III; Salmochelin-SX; D-Sorbitol; Selenate; D-Serine; L-Serine; Serine-glutamine-glycine tripeptide; Siroheme; Selenite; Sulfite; Sulfate; Spermidine; Staphyloferrin A; Staphyloferrin B; Succinate; Sucrose; D-tartrate; Taurine; Thiamin; L-Threonine; L-Threonine O-3-phosphate; Thymine; 2 4 6 Trinitrotoluene; Toluene; Trehalose; L-Tryptophan; Thiosulfate; L-Tyrosine; Undecaprenyl diphosphate; Undecaprenyl phosphate; UDPglucose; Uracil; Urea; L-Valine; Xanthosine 5'-phosphate; Xylotriose; D-Xylose; Xylan (4 backbone units, 1 glcur side chain); Xylobiose; Zinc.